Glutamate metabolism in Enterococcus faecium LCT EF20
Subsystem of AGORA2 Enterococcus faecium LCT EF20, a genome-scale metabolic model of Enterococcus faecium LCT EF20, version 2.01. It holds 7 reactions and 10 genes.

1. D-Glutamate hydro-lyase (cyclizing) (GLUHL)
   D-Glutamate <-> 5-Oxo-D-proline + H2O  (cytosol)
   Genes: WP_002329281.1 or D448_RS0107290

2. glutamate racemase (GLUR), EC 5.1.1.3
   D-Glutamate <-> L-glutamate  (cytosol)
   Genes: 1245477.3.2658.peg
   MetaNetX MNXR31606

3. L-Alanine Transaminase (ALATA_L), EC 2.6.1.2
   2-Oxoglutarate + L-alanine <-> L-glutamate + Pyruvate  (cytosol)
   Genes: 1245477.3.2341.peg
   Rhea 19456; KEGG R00258; MetaNetX MNXR95698

4. ATP:L-glutamate 1-phosphotransferase (G1PT)
   ATP + L-glutamate + H+ <-> ADP + L-Glutamyl 1-phosphate  (cytosol)
   Genes: WP_002335999.1 or D448_RS0102890

5. Glutamine Synthetase (GLNS), EC 6.3.1.2
   ATP + L-glutamate + Ammonium -> ADP + L-glutamine + H+ + phosphate  (cytosol)
   Genes: 1245477.3.2311_18.peg
   Rhea 16172; KEGG R00253; MetaNetX MNXR100024

6. Glutamate Decarboxylase (GLUDC), EC 4.1.1.15
   L-glutamate + H+ -> 4-Aminobutanoate + CO2  (cytosol)
   Genes: WP_002287852.1 or D448_RS0100620
   Rhea 17788; KEGG R00261; MetaNetX MNXR95942

7. glutamate dehydrogenase (NADP) (GLUDy), EC 1.4.1.4
   L-glutamate + H2O + NADP+ <-> 2-Oxoglutarate + H+ + NADPH + Ammonium  (cytosol)
   Genes: 1245477.3.672_8.peg
   MetaNetX MNXR82980

Genes: 1245477.3.2341.peg, WP_002335999.1, D448_RS0102890, 1245477.3.2311_18.peg, WP_002287852.1, D448_RS0100620, 1245477.3.672_8.peg, WP_002329281.1, D448_RS0107290, 1245477.3.2658.peg